One subsystem of KBase model GCF_000819565.1, a genome-scale metabolic model of Celeribacter indicus: 4 reactions and 6 genes.
The model file names no subsystems; reactions are grouped by the subsystem or pathway that their identifiers have in BiGG, VMH, KEGG or MetaCyc, so a group may be only a fragment of its pathway.

1. ATP:D-tagatose-6-phosphate 1-phosphotransferase, EC 2.7.1.11, 2.7.1.144, 2.7.1.56
   ATP + D-Tagatose 6-phosphate ⇌ ADP + H+ + D-Tagatose 1,6-biphosphate  (cytosol)
   Genes: P73_RS18145
   KEGG R03236

2. UDPglucose 4-epimerase, EC 5.1.3.2
   UDP-glucose ⇌ UDP-galactose  (cytosol)
   Genes: P73_RS11520 and P73_RS01385 and P73_RS10600
   KEGG R00291

3. ATP:2-dehydro-3-deoxy-galactonokinase, EC 2.7.1.178, 2.7.1.58
   ATP + 2-Dehydro-3-deoxy-D-galactonate ⇌ ADP + H+ + 2-Dehydro-3-deoxy-D-galactonate 6-phosphate  (cytosol)
   Genes: P73_RS24590
   KEGG R03387

4. sucrose glucohydrolase, EC 3.2.1.10, 3.2.1.20, 3.2.1.48
   H2O + Sucrose → D-Glucose + D-Fructose  (cytosol)
   Genes: P73_RS21975
   KEGG R06087

Genes: P73_RS18145, P73_RS11520, P73_RS01385, P73_RS10600, P73_RS24590, P73_RS21975

Subsystem: Galactose metabolism